One subsystem of curated_model_2017_09_19_13:35:42 (gulermalaria/iPfal17_curation), a genome-scale metabolic model of an organism or community that the file does not name: 199 reactions and 41 genes.
The model file names no subsystems; reactions are grouped by the subsystem or pathway that their identifiers have in BiGG, VMH, KEGG or MetaCyc, so a group may be only a fragment of its pathway.

- phosphatidyl 1D myo inositol [cytoplasm] ⇌ phosphatidyl 1D myo inositol [extracellular]. PTD1INOt, no gene assigned.
- periplasmic protein disulfide isomerase I reduced [extracellular] + Ubiquinone_8 [cytoplasm] → periplasmic protein disulfide isomerase I oxidized [extracellular] + Ubiquinol_8 [cytoplasm]. Protein disulfide-isomerase, encoded by MAL8P1_17 or PF11_0352 or PF13_0272 or PF14_0694 or PFI0950w.
- Fumarate [extracellular] + H [extracellular] ⇌ Fumarate [cytoplasm] + H [cytoplasm]. Fumarate reversible transport via symport, no gene assigned.
- Fumarate [mitochondria] ⇌ Fumarate [cytoplasm]. FUMtmt, no gene assigned.
- D_Glucose [extracellular] ⇌ D_Glucose [cytoplasm]. GLCt1r, encoded by PFB0210c.
- H [extracellular] + L_Malate [extracellular] ⇌ H [cytoplasm] + L_Malate [cytoplasm]. L malate reversible transport via proton symport, no gene assigned.
- 2_Oxoglutarate [mitochondria] + L_Malate [cytoplasm] → 2_Oxoglutarate [cytoplasm] + L_Malate [mitochondria]. AKG_MALtmt, encoded by PF08_0031.
- H [extracellular] + Nitrate [extracellular] ⇌ H [cytoplasm] + Nitrate [cytoplasm]. NO3t2rpp, encoded by PFC0725c.
- Nitrate [mitochondria] ⇌ Nitrate [cytoplasm]. NO3tmt, no gene assigned.
- Ornithine [extracellular] → Ornithine [cytoplasm]. ORNtiDF, no gene assigned.
- Propionate n C30 [extracellular] → Propionate n C30 [cytoplasm]. PPAt, no gene assigned.
- tetradecanoate n C140 [extracellular] → tetradecanoate n C140 [cytoplasm]. TTDCAt, no gene assigned.
- L_Asparagine [extracellular] + H [extracellular] ⇌ L_Asparagine [cytoplasm] + H [cytoplasm]. L asparagine reversible transport via proton symport, encoded by PFF1430c or PFL0420w or PFL1515c or PFB0435c or PFE0775c or PF11_0334.
- L_Aspartate [extracellular] + H [extracellular] ⇌ L_Aspartate [cytoplasm] + H [cytoplasm]. L aspartate reversible transport via proton symport, encoded by PFF1430c or PFL0420w or PFL1515c or PFB0435c or PFE0775c or PF11_0334.
- L_Aspartate [mitochondria] ⇌ L_Aspartate [cytoplasm]. ASPtmt, no gene assigned.
- L_Glutamate [extracellular] + H [extracellular] ⇌ L_Glutamate [cytoplasm] + H [cytoplasm]. L glutamate transport via proton symport  reversible, encoded by PFF1430c or PFL0420w or PFL1515c or PFB0435c or PFE0775c or PF11_0334.
- L_Aspartate [mitochondria] + L_Glutamate [cytoplasm] → L_Aspartate [cytoplasm] + L_Glutamate [mitochondria]. GLUASPtmt, no gene assigned.
- H [extracellular] + L_Histidine [extracellular] ⇌ H [cytoplasm] + L_Histidine [cytoplasm]. L histidine reversible transport via proton symport, encoded by PFF1430c or PFL0420w or PFL1515c or PFB0435c or PFE0775c or PF11_0334.
- H [extracellular] + L_Phenylalanine [extracellular] ⇌ H [cytoplasm] + L_Phenylalanine [cytoplasm]. L phenylalanine reversible transport via proton symport, encoded by PFF1430c or PFL0420w or PFL1515c or PFB0435c or PFE0775c or PF11_0334.
- H [extracellular] + L_Serine [extracellular] ⇌ H [cytoplasm] + L_Serine [cytoplasm]. L serine reversible transport via proton symport, encoded by PFF1430c or PFL0420w or PFL1515c or PFB0435c or PFE0775c or PF11_0334.
- H [extracellular] + L_Threonine [extracellular] ⇌ H [cytoplasm] + L_Threonine [cytoplasm]. L threonine reversible transport via proton symport, encoded by PFF1430c or PFL0420w or PFL1515c or PFB0435c or PFE0775c or PF11_0334.
- H [extracellular] + L_Tryptophan [extracellular] ⇌ H [cytoplasm] + L_Tryptophan [cytoplasm]. L tryptophan reversible transport via proton symport, encoded by PFF1430c or PFL0420w or PFL1515c or PFB0435c or PFE0775c or PF11_0334.
- H [extracellular] + L_Tyrosine [extracellular] ⇌ H [cytoplasm] + L_Tyrosine [cytoplasm]. L tyrosine reversible transport via proton symport, encoded by PFF1430c or PFL0420w or PFL1515c or PFB0435c or PFE0775c or PF11_0334.
- L_Tyrosine [mitochondria] ⇌ L_Tyrosine [cytoplasm]. TYRLtmt, no gene assigned.
- H [extracellular] + L_Valine [extracellular] ⇌ H [cytoplasm] + L_Valine [cytoplasm]. L valine reversible transport via proton symport, encoded by PFF1430c or PFL0420w or PFL1515c or PFB0435c or PFE0775c or PF11_0334.
- Dephospho_CoA [apicoplast] ⇌ Dephospho_CoA [cytoplasm]. DPCOAtap, no gene assigned.
- NADP+ [apicoplast] ⇌ NADP+ [cytoplasm]. NADPtap, no gene assigned.
- NAD+ [apicoplast] ⇌ NAD+ [cytoplasm]. NADtap, no gene assigned.
- Ammonium [apicoplast] ⇌ Ammonium [cytoplasm]. NH4tap, no gene assigned.
- O2 [apicoplast] ⇌ O2 [cytoplasm]. O2tap, no gene assigned.
- 1 2 didodecanoyl sn glycerol 3 phosphate [apicoplast] ⇌ 1 2 didodecanoyl sn glycerol 3 phosphate [cytoplasm]. PA120tap, no gene assigned.
- 1 2 ditetradecanoyl sn glycerol 3 phosphate [apicoplast] ⇌ 1 2 ditetradecanoyl sn glycerol 3 phosphate [cytoplasm]. PA140tap, no gene assigned.
- 1 2 ditetradec 7 enoyl sn glycerol 3 phosphate [apicoplast] ⇌ 1 2 ditetradec 7 enoyl sn glycerol 3 phosphate [cytoplasm]. PA141tap, no gene assigned.
- 1 2 dihexadecanoyl sn glycerol 3 phosphate [apicoplast] ⇌ 1 2 dihexadecanoyl sn glycerol 3 phosphate [cytoplasm]. PA160tap, no gene assigned.
- 1 2 dihexadec 9 enoyl sn glycerol 3 phosphate [apicoplast] ⇌ 1 2 dihexadec 9 enoyl sn glycerol 3 phosphate [cytoplasm]. PA161tap, no gene assigned.
- 1 2 dioctadecanoyl sn glycerol 3 phosphate [apicoplast] ⇌ 1 2 dioctadecanoyl sn glycerol 3 phosphate [cytoplasm]. PA180tap, no gene assigned.
- 1 2 dioctadec 11 enoyl sn glycerol 3 phosphate [apicoplast] ⇌ 1 2 dioctadec 11 enoyl sn glycerol 3 phosphate [cytoplasm]. PA181tap, no gene assigned.
- Protoheme [apicoplast] ⇌ Protoheme [cytoplasm]. PHEMEtap, no gene assigned.
- Protoheme [mitochondria] ⇌ Protoheme [cytoplasm]. PHEMEtmt, no gene assigned.
- Phosphate [apicoplast] ⇌ Phosphate [cytoplasm]. PItap, no gene assigned.
- Palmitoyl CoA n C160CoA [apicoplast] ⇌ Palmitoyl CoA n C160CoA [cytoplasm]. PMTCOAtap, no gene assigned.
- Diphosphate [apicoplast] ⇌ Diphosphate [cytoplasm]. PPItap, no gene assigned.
- Protoporphyrin [apicoplast] ⇌ Protoporphyrin [cytoplasm]. PPP9tap, no gene assigned.
- Protoporphyrin [mitochondria] ⇌ Protoporphyrin [cytoplasm]. PPP9tmt, no gene assigned.
- Protoporphyrinogen_IX [apicoplast] ⇌ Protoporphyrinogen_IX [cytoplasm]. PPPG9tap, no gene assigned.
- Protoporphyrinogen_IX [mitochondria] ⇌ Protoporphyrinogen_IX [cytoplasm]. PPPG9tmt, no gene assigned.
- Acetyl_CoA [apicoplast] ⇌ Acetyl_CoA [cytoplasm]. ACCOAtap, no gene assigned.
- ADP [apicoplast] ⇌ ADP [cytoplasm]. ADPtap, no gene assigned.
- ATP [apicoplast] ⇌ ATP [cytoplasm]. ATPtap, no gene assigned.
- CMP [apicoplast] ⇌ CMP [cytoplasm]. CMPtap, no gene assigned.
- CO2 [apicoplast] ⇌ CO2 [cytoplasm]. CO2tap, no gene assigned.
- Decanoyl CoA n C100CoA [apicoplast] ⇌ Decanoyl CoA n C100CoA [cytoplasm]. COA10tap, no gene assigned.
- Octanoyl CoA n C80CoA [apicoplast] ⇌ Octanoyl CoA n C80CoA [cytoplasm]. COA1tap, no gene assigned.
- Hexanoyl CoA n C60CoA [apicoplast] ⇌ Hexanoyl CoA n C60CoA [cytoplasm]. COA2tap, no gene assigned.
- Octadecenoyl CoA n C181CoA [apicoplast] ⇌ Octadecenoyl CoA n C181CoA [cytoplasm]. COA4tap, no gene assigned.
- Stearoyl CoA n C180CoA [apicoplast] ⇌ Stearoyl CoA n C180CoA [cytoplasm]. COA5tap, no gene assigned.
- Hexadecenoyl CoA n C161CoA [apicoplast] ⇌ Hexadecenoyl CoA n C161CoA [cytoplasm]. COA6tap, no gene assigned.
- Tetradecenoyl CoA n C141CoA [apicoplast] ⇌ Tetradecenoyl CoA n C141CoA [cytoplasm]. COA7tap, no gene assigned.
- Tetradecanoyl CoA n C140CoA [apicoplast] ⇌ Tetradecanoyl CoA n C140CoA [cytoplasm]. COA8tap, no gene assigned.
- Dodecanoyl CoA n C120CoA [apicoplast] ⇌ Dodecanoyl CoA n C120CoA [cytoplasm]. COA9tap, no gene assigned.
- Coenzyme_A [apicoplast] ⇌ Coenzyme_A [cytoplasm]. COAtap, no gene assigned.
- Coenzyme_A [mitochondria] ⇌ Coenzyme_A [cytoplasm]. COAtmt, no gene assigned.
- Coproporphyrinogen_III [apicoplast] ⇌ Coproporphyrinogen_III [cytoplasm]. CPPPG3tap, no gene assigned.
- Coproporphyrinogen_III [mitochondria] ⇌ Coproporphyrinogen_III [cytoplasm]. CPPPG3tmt, no gene assigned.
- CTP [apicoplast] ⇌ CTP [cytoplasm]. CTPtap, no gene assigned.
- Dimethylallyl_diphosphate [apicoplast] ⇌ Dimethylallyl_diphosphate [cytoplasm]. DMPPtap, no gene assigned.
- Fe2 [apicoplast] ⇌ Fe2 [cytoplasm]. FE2tap, no gene assigned.
- H2O [apicoplast] ⇌ H2O [cytoplasm]. H2Otap, no gene assigned.
- Bicarbonate [apicoplast] ⇌ Bicarbonate [cytoplasm]. HCO3tap, no gene assigned.
- Hydroxymethylbilane [apicoplast] ⇌ Hydroxymethylbilane [cytoplasm]. HMBILtap, no gene assigned.
- H [apicoplast] ⇌ H [cytoplasm]. Htap, no gene assigned.
- Isopentenyl_diphosphate [apicoplast] ⇌ Isopentenyl_diphosphate [cytoplasm]. IPDPtap, no gene assigned.
- Isopentenyl_diphosphate [mitochondria] ⇌ Isopentenyl_diphosphate [cytoplasm]. IPDPtmt, no gene assigned.
- Nicotinamide adenine dinucleotide reduced [apicoplast] ⇌ Nicotinamide adenine dinucleotide reduced [cytoplasm]. NADHtap, no gene assigned.
- Nicotinamide adenine dinucleotide phosphate reduced [apicoplast] ⇌ Nicotinamide adenine dinucleotide phosphate reduced [cytoplasm]. NADPHtap, no gene assigned.
- Phosphoenolpyruvate [cytoplasm] + Phosphate [apicoplast] → Phosphoenolpyruvate [apicoplast] + Phosphate [cytoplasm]. PEPPItap, encoded by PFE1510c.
- H [extracellular] + Riboflavin [extracellular] → H [cytoplasm] + Riboflavin [cytoplasm]. Riboflavin transport in via proton symport, no gene assigned.
- Nicotinamide [extracellular] → Nicotinamide [cytoplasm]. EX nicotinamide2, no gene assigned.
- 6 hydroxymethyl dihydropterin [extracellular] ⇌ 6 hydroxymethyl dihydropterin [cytoplasm]. EX folate2, no gene assigned.
- Hexadecenoate n C161 [extracellular] ⇌ Hexadecenoate n C161 [cytoplasm]. HDCEAtr, no gene assigned.
- Hexadecenoate n C161 [cytoplasm] ⇌ Hexadecenoate n C161 [apicoplast]. hdcea_t, no gene assigned.
- ATP [cytoplasm] + H2O [cytoplasm] + phosphatidylethanolamine [extracellular] → ADP [cytoplasm] + H [cytoplasm] + phosphatidylethanolamine [cytoplasm] + Phosphate [cytoplasm]. PEFLIP, no gene assigned.
- cholesterol_ester [extracellular] ⇌ cholesterol_ester [cytoplasm]. XOLEST2te, no gene assigned.
- Dihydroxyacetone_phosphate [mitochondria] ⇌ Dihydroxyacetone_phosphate [cytoplasm]. DHAPtmt, no gene assigned.
- Dihydroxyacetone_phosphate [cytoplasm] + Phosphate [apicoplast] → Dihydroxyacetone_phosphate [apicoplast] + Phosphate [cytoplasm]. DHAPtap, encoded by PFE0410w.
- S Adenosyl L methionine [mitochondria] ⇌ S Adenosyl L methionine [cytoplasm]. AMETtmt, encoded by PFL2000w.
- ADP [cytoplasm] + ATP [mitochondria] → ADP [mitochondria] + ATP [cytoplasm]. ATPADPex mt, encoded by PF10_0366 or PF10_0051.
- ATP [mitochondria] + H2O [mitochondria] → ADP [mitochondria] + H [cytoplasm] + Phosphate [mitochondria]. ATPtmt, encoded by PF11_0485 or PFB0795w or PFL1725w or MAL13P1_47 or PF13_0061 or MAL7P1_75 or MAL7P1_340.
- hydroxide_ion [mitochondria] + Phosphate [cytoplasm] → hydroxide_ion [cytoplasm] + Phosphate [mitochondria]. PIOHex mt, encoded by PFL0110c.
- 3 Methyl 2 oxobutanoate [mitochondria] ⇌ 3 Methyl 2 oxobutanoate [cytoplasm]. 3MOBtmt, no gene assigned.
- S 3 Methyl 2 oxopentanoate [mitochondria] ⇌ S 3 Methyl 2 oxopentanoate [cytoplasm]. 3MOPtmt, no gene assigned.
- 4 Hydroxy benzyl alcohol [mitochondria] ⇌ 4 Hydroxy benzyl alcohol [cytoplasm]. 4HBAtmt, no gene assigned.
- 4_Hydroxybenzoate [mitochondria] ⇌ 4_Hydroxybenzoate [cytoplasm]. 4HBZtmt, no gene assigned.
- 4 Methyl 5 2 phosphoethyl thiazole [mitochondria] ⇌ 4 Methyl 5 2 phosphoethyl thiazole [cytoplasm]. 4MPETZtmt, no gene assigned.
- 4 Methyl 2 oxopentanoate [mitochondria] ⇌ 4 Methyl 2 oxopentanoate [cytoplasm]. 4MOPtmt, no gene assigned.
- 5 Amino 4 oxopentanoate [mitochondria] ⇌ 5 Amino 4 oxopentanoate [cytoplasm]. 5AOPtmt, no gene assigned.
- 5 Amino 4 oxopentanoate [apicoplast] ⇌ 5 Amino 4 oxopentanoate [cytoplasm]. COA3tap, no gene assigned.
- S Adenosyl L homocysteine [mitochondria] ⇌ S Adenosyl L homocysteine [cytoplasm]. AHCYStmt, no gene assigned.
- L_Alanine [mitochondria] ⇌ L_Alanine [cytoplasm]. ALALtmt, no gene assigned.
- CO2 [mitochondria] ⇌ CO2 [cytoplasm]. CO2tmt, no gene assigned.
- L_Cysteine [mitochondria] ⇌ L_Cysteine [cytoplasm]. CYSLtmt, no gene assigned.
- L_Cysteine [cytoplasm] + Glycine [extracellular] ⇌ L_Cysteine [extracellular] + Glycine [cytoplasm]. CYSGLYexR, encoded by PFF1430c or PFL0420w or PFL1515c or PFB0435c or PFE0775c or PF11_0334.
- Glycine [mitochondria] ⇌ Glycine [cytoplasm]. GLYtmt, no gene assigned.
- S_Dihydroorotate [mitochondria] ⇌ S_Dihydroorotate [cytoplasm]. DHORtmt, no gene assigned.
- 1 deoxy D xylulose 5 phosphate [mitochondria] ⇌ 1 deoxy D xylulose 5 phosphate [cytoplasm]. DXYL5Ptmt, no gene assigned.
- 1 deoxy D xylulose 5 phosphate [apicoplast] ⇌ 1 deoxy D xylulose 5 phosphate [cytoplasm]. DXYL5Ptap, no gene assigned.
- GDP [mitochondria] ⇌ GDP [cytoplasm]. GDPtmt, no gene assigned.
- Glycerol 3 phosphate [mitochondria] ⇌ Glycerol 3 phosphate [cytoplasm]. GLYC3Ptmt, no gene assigned.
- Glycerol 3 phosphate [cytoplasm] + Ubiquinone_8 [mitochondria] → Dihydroxyacetone_phosphate [cytoplasm] + Ubiquinol_8 [mitochondria]. G3PD_mt, encoded by PFC0275w.
- GTP [mitochondria] ⇌ GTP [cytoplasm]. GTPtmt, no gene assigned.
- Hydrogen_peroxide [mitochondria] ⇌ Hydrogen_peroxide [cytoplasm]. H2O2tmt, no gene assigned.
- Hydrogen peroxide [apicoplast] ⇌ Hydrogen_peroxide [cytoplasm]. H2O2tap, no gene assigned.
- H [mitochondria] ⇌ H [cytoplasm]. Htmt, no gene assigned.
- Ammonium [mitochondria] ⇌ Ammonium [cytoplasm]. NH4tmt, no gene assigned.
- Nitrite [mitochondria] ⇌ Nitrite [cytoplasm]. NO2tmt, no gene assigned.
- O2 [mitochondria] ⇌ O2 [cytoplasm]. O2tmt, no gene assigned.
- all trans Octaprenyl diphosphate [mitochondria] ⇌ all trans Octaprenyl diphosphate [cytoplasm]. OCTDPtmt, no gene assigned.
- Orotate [mitochondria] ⇌ Orotate [cytoplasm]. OROTtmt, no gene assigned.
- Diphosphate [mitochondria] ⇌ Diphosphate [cytoplasm]. PPItmt, no gene assigned.
- Succinate [mitochondria] ⇌ Succinate [cytoplasm]. SUCCtmt, no gene assigned.
- 5 6 7 8 Tetrahydrofolate [mitochondria] ⇌ 5 6 7 8 Tetrahydrofolate [cytoplasm]. THFtmt, no gene assigned.
- all trans Pentaprenyl diphosphate [mitochondria] ⇌ all trans Pentaprenyl diphosphate [cytoplasm]. PENDPtmt, no gene assigned.
- 4 Amino 5 hydroxymethyl 2 methylpyrimidine [extracellular] ⇌ 4 Amino 5 hydroxymethyl 2 methylpyrimidine [cytoplasm]. 4AHMMPtr, no gene assigned.
- 4 Methyl 5 2 hydroxyethyl thiazole [mitochondria] ⇌ 4 Methyl 5 2 hydroxyethyl thiazole [cytoplasm]. 4MHETZtmt, no gene assigned.
- Hemoglobin [extracellular] → Hemoglobin [cytoplasm]. HBtr, no gene assigned.
- AMP [apicoplast] ⇌ AMP [cytoplasm]. AMPtap, no gene assigned.
- Hexanoate n C60 [extracellular] ⇌ Hexanoate n C60 [cytoplasm]. HXAt, no gene assigned.
- Hexanoate n C60 [cytoplasm] ⇌ Hexanoate n C60 [apicoplast]. HXAtap, no gene assigned.
- pail [extracellular] ⇌ phosphatidylinositol [cytoplasm]. pail_uptake, no gene assigned.
- octadecenoate n C181 [cytoplasm] ⇌ octadecenoate n C181 [apicoplast]. ocdcea_t, no gene assigned.
- tetradecenoate n C141 [cytoplasm] ⇌ tetradecenoate n C141 [apicoplast]. ttdcea_t, no gene assigned.
- Reduced_thioredoxin [cytoplasm] → Reduced_thioredoxin [mitochondria]. trdrd_t, no gene assigned.
- 5 Amino 4 oxopentanoate [mitochondria] ⇌ 5 Amino 4 oxopentanoate [apicoplast]. 5aop_t, no gene assigned.
- adpr [extracellular] ⇌ adpr [cytoplasm]. adpr_t, no gene assigned.
- Sn-Glycero-3-phosphocholine [extracellular] ⇌ sn Glycero 3 phosphocholine [cytoplasm]. g3pc_t, no gene assigned.
- Sn-Glycero-3-phospho-1-inositol [extracellular] ⇌ sn Glycero 3 phospho 1 inositol [cytoplasm]. g3pi_t, no gene assigned.
- Glycerophosphoserine [extracellular] ⇌ Glycerophosphoserine [cytoplasm]. g3ps_t, no gene assigned.
- Dolichol C15H28O [extracellular] ⇌ Dolichol [cytoplasm]. dolichol_t, no gene assigned.
- Selenide [extracellular] ⇌ Selenide [cytoplasm]. seln_t, no gene assigned.
- 2-Acyl-sn-glycero-3-phosphoethanolamine (n-C12:0) [extracellular] ⇌ 2 Acyl sn glycero 3 phosphoethanolamine n C120 [cytoplasm]. 2agpe120_e_t, no gene assigned.
- 2-Acyl-sn-glycero-3-phosphoethanolamine (n-C14:0) [extracellular] ⇌ 2 Acyl sn glycero 3 phosphoethanolamine n C140 [cytoplasm]. 2agpe140_e_t, no gene assigned.
- 2-Acyl-sn-glycero-3-phosphoethanolamine (n-C14:1) [extracellular] ⇌ 2 Acyl sn glycero 3 phosphoethanolamine n C141 [cytoplasm]. 2agpe141_e_t, no gene assigned.
- 2-Acyl-sn-glycero-3-phosphoethanolamine (n-C16:0) [extracellular] ⇌ 2 Acyl sn glycero 3 phosphoethanolamine n C160 [cytoplasm]. 2agpe160_e_t, no gene assigned.
- 2-Acyl-sn-glycero-3-phosphoethanolamine (n-C16:1) [extracellular] ⇌ 2 Acyl sn glycero 3 phosphoethanolamine n C161 [cytoplasm]. 2agpe161_e_t, no gene assigned.
- 2-Acyl-sn-glycero-3-phosphoethanolamine (n-C18:0) [extracellular] ⇌ 2 Acyl sn glycero 3 phosphoethanolamine n C180 [cytoplasm]. 2agpe180_e_t, no gene assigned.
- 2-Acyl-sn-glycero-3-phosphoethanolamine (n-C18:1) [extracellular] ⇌ 2 Acyl sn glycero 3 phosphoethanolamine n C181 [cytoplasm]. 2agpe181_e_t, no gene assigned.
- 2-Acyl-sn-glycero-3-phosphoglycerol (n-C12:0) [extracellular] ⇌ 2 Acyl sn glycero 3 phosphoglycerol n C120 [cytoplasm]. 2agpg120_e_t, no gene assigned.
- 2-Acyl-sn-glycero-3-phosphoglycerol (n-C14:0) [extracellular] ⇌ 2 Acyl sn glycero 3 phosphoglycerol n C140 [cytoplasm]. 2agpg140_e_t, no gene assigned.
- 2-Acyl-sn-glycero-3-phosphoglycerol (n-C14:1) [extracellular] ⇌ 2 Acyl sn glycero 3 phosphoglycerol n C141 [cytoplasm]. 2agpg141_e_t, no gene assigned.
- 2-Acyl-sn-glycero-3-phosphoglycerol (n-C16:0) [extracellular] ⇌ 2 Acyl sn glycero 3 phosphoglycerol n C160 [cytoplasm]. 2agpg160_e_t, no gene assigned.
- 2-Acyl-sn-glycero-3-phosphoglycerol (n-C16:1) [extracellular] ⇌ 2 Acyl sn glycero 3 phosphoglycerol n C161 [cytoplasm]. 2agpg161_e_t, no gene assigned.
- 2-Acyl-sn-glycero-3-phosphoglycerol (n-C18:0) [extracellular] ⇌ 2 Acyl sn glycero 3 phosphoglycerol n C180 [cytoplasm]. 2agpg180_e_t, no gene assigned.
- 2-Acyl-sn-glycero-3-phosphoglycerol (n-C18:1) [extracellular] ⇌ 2 Acyl sn glycero 3 phosphoglycerol n C181 [cytoplasm]. 2agpg181_e_t, no gene assigned.
- 2-dodecanoyl-sn-glycerol 3-phosphate [extracellular] ⇌ 2 dodecanoyl sn glycerol 3 phosphate [cytoplasm]. 2ddecg3p_e_t, no gene assigned.
- GDP [cytoplasm] ⇌ GDP C10H12N5O11P2 [apicoplast]. gdp_t, no gene assigned.
- GTP [cytoplasm] ⇌ GTP C10H12N5O14P3 [apicoplast]. gtp_t, no gene assigned.
- DIMP C10H12N4O7P [extracellular] ⇌ dIMP [cytoplasm]. dIMP_t, no gene assigned.
- 1D myo Inositol 1 3 4 5 6 pentakisphosphate C6H7O21P5 [extracellular] ⇌ 1D-myo-Inositol 1,3,4,5,6-pentakisphosphate [cytoplasm]. mi13456p_t, no gene assigned.
- 1D myo Inositol 1 3 4 5 tetrakisphosphate C6H8O18P4 [extracellular] ⇌ 1D-myo-Inositol 1,3,4,5-tetrakisphosphate [cytoplasm]. mi1345p_t, no gene assigned.
- 1D-myo-Inositol 1,3,4-trisphosphate [extracellular] ⇌ 1D-myo-Inositol 1,3,4-trisphosphate [cytoplasm]. mi134p_t, no gene assigned.
- 1D myo Inositol 1 4 5 6 tetrakisphosphate C6H8O18P4 [extracellular] ⇌ 1D-myo-Inositol 1,4,5,6-tetrakisphosphate [cytoplasm]. mi1456p_t, no gene assigned.
- 1D myo Inositol 1 4 5 trisphosphate C6H9O15P3 [extracellular] ⇌ 1D myo Inositol 1 4 5 trisphosphate [cytoplasm]. mi145p_t, no gene assigned.
- 1D-myo-Inositol 1,4-bisphosphate [extracellular] ⇌ 1D-myo-Inositol 1,4-bisphosphate [cytoplasm]. mi14p_t, no gene assigned.
- 1D-myo-Inositol 1-phosphate [extracellular] ⇌ 1D myo Inositol 1 phosphate [cytoplasm]. mi1p_D_t, no gene assigned.
- 1D-myo-Inositol 3,4-bisphosphate [extracellular] ⇌ 1D-myo-Inositol 3,4-bisphosphate [cytoplasm]. mi34p_t, no gene assigned.
- 1D-myo-Inositol 4-phosphate [extracellular] ⇌ 1D-myo-Inositol 4-phosphate [cytoplasm]. mi4p_D_t, no gene assigned.
- apoprotein acyl carrier protein [cytoplasm] ⇌ Apoprotein [apicoplast]. acp_t, no gene assigned.
- Asn_X_Ser/Thr [extracellular] ⇌ Asn_X_Ser/Thr [cytoplasm]. AXST_t, no gene assigned.
- Protoheme C34H30FeN4O4 [fv] → Protoheme [cytoplasm]. Hfv, no gene assigned.
- hemozoin [fv] → hemozoin [extracellular]. HMBZex, no gene assigned.
- L_Homocysteine [cytoplasm] → Homocysteine [extracellular]. HcysE, no gene assigned.
- glucocerebroside [cytoplasm] → gluside [extracellular]. GCM, encoded by PFI0775w.
- L_Lactate [cytoplasm] → L_Lactate [extracellular]. LAC, encoded by PFB0465c or PFI1295c.
- olate [extracellular] ⇌ olate [cytoplasm]. FOLATEt, encoded by MAL8P1_13 or PF11_0172.
- L_Prolinylglycine [cytoplasm] ⇌ L-Prolinylglycine [extracellular]. progly_t, no gene assigned.
- 4 Ferrocytochrome_c [mitochondria] + 6 H [mitochondria] + O2 [mitochondria] → 4 Ferricytochrome_c [mitochondria] + 2 H2O [mitochondria] + 6 H [cytoplasm]. CYOOm_mt, encoded by mal_mito_2 and mal_mito_1 and PF14_0288 and PFI1365w and PFI1375w and PF14_0331 and PF14_0721.
- sphmyln [extracellular] → sphmyln_host [cytoplasm]. SM_host, no gene assigned.
- gthox_protein [cytoplasm] → gthox_protein [extracellular]. G_Protein_t, encoded by PFA0590w.
- Superoxide_anion [extracellular] → Superoxide_anion [mitochondria]. superox_ex, no gene assigned.
- Oxidized_thioredoxin [mitochondria] ⇌ Oxidized_thioredoxin [cytoplasm]. Trdox_tmt, no gene assigned.
- Reduced_glutathione [mitochondria] ⇌ Reduced_glutathione [cytoplasm]. GTHRDtmt, no gene assigned.
- Reduced_glutathione [cytoplasm] → Reduced_glutathione [extracellular]. GTHRDte, encoded by PFA0590w.
- Reduced_glutathione [extracellular] → Reduced_glutathione [cytoplasm]. GTHRDti, no gene assigned.
- Oxidized glutathione [apicoplast] ⇌ Oxidized_glutathione [cytoplasm]. GTHRDtap, no gene assigned.
- Oxidized_glutathione [cytoplasm] → Oxidized_glutathione [extracellular]. GTHOXte, encoded by PFA0590w.
- Nicotinamide adenine dinucleotide phosphate reduced [cytoplasm] ⇌ Nicotinamide adenine dinucleotide phosphate reduced [mitochondria]. NADPHtmt, no gene assigned.
- NADP+ [cytoplasm] ⇌ NADP+ [mitochondria]. NADPtmt, no gene assigned.
- Phosphatidylcholine [cytoplasm] ⇌ Phosphatidylcholine [extracellular]. PCt, no gene assigned.
- Ubiquinol_8 [mitochondria] → Ubiquinol_8 [cytoplasm]. Q8H2tmt, no gene assigned.
- 5,10-Methylenetetrahydrofolate [apicoplast] ⇌ 5 10 Methylenetetrahydrofolate [cytoplasm]. MLTHFtap, encoded by MAL8P1_13 or PF11_0172.
- 5 10 Methylenetetrahydrofolate [mitochondria] ⇌ 5 10 Methylenetetrahydrofolate [cytoplasm]. MLTHFtmt, encoded by MAL8P1_13 or PF11_0172.
- 5,10-Methylenetetrahydrofolate [extracellular] ⇌ 5 10 Methylenetetrahydrofolate [cytoplasm]. MLTHFt, encoded by MAL8P1_13 or PF11_0172.
- 4_Aminobenzoate [extracellular] ⇌ 4_Aminobenzoate [cytoplasm]. pABAt, encoded by MAL8P1_13 or PF11_0172.
- Choline [extracellular] ⇌ Choline [cytoplasm]. CHOLt, no gene assigned.
- protein [cytoplasm] → protein [extracellular]. Protein_t, no gene assigned.
- H [extracellular] + L_Leucine [extracellular] ⇌ H [cytoplasm] + L_Leucine [cytoplasm]. L leucine reversible transport via proton symport, encoded by PFF1430c or PFL0420w or PFL1515c or PFB0435c or PFE0775c or PF11_0334.
- L_Isoleucine [extracellular] + L_Leucine [cytoplasm] ⇌ L_Isoleucine [cytoplasm] + L_Leucine [extracellular]. L isoleucine reversible transport via proton symport, encoded by PFF1430c or PFL0420w or PFL1515c or PFB0435c or PFE0775c or PF11_0334.
- Oxaloacetate [mitochondria] ⇌ Oxaloacetate [cytoplasm]. OAAtmt, no gene assigned.
- 2_Oxoglutarate [mitochondria] + Oxaloacetate [cytoplasm] → 2_Oxoglutarate [cytoplasm] + Oxaloacetate [mitochondria]. AKG_OAAtmt, encoded by PF08_0031.

Subsystem: Transport